# Acarbose and validamycin biosynthesis - Methylomonas sp. EFPC3
KEGG pathway meec00525
Organism: Methylomonas sp. EFPC3 (Prokaryotes > Bacteria > other Gammaproteobacteria > Methylomonas)
Derived from the reference map by orthology, which does not show that the pathway is active here.
Only part of this genome's gene assignments is listed here.
Class: Metabolism > Biosynthesis of other secondary metabolites

## Reactions
  D-Glucose 1-phosphate => dTDP-glucose. dTTP + D-Glucose 1-phosphate <=> Diphosphate + dTDP-glucose (R02328, EC 2.7.7.24). Catalysed by glucose-1-phosphate thymidylyltransferase: rfbA (PL263_01035).
  dTDP-glucose => dTDP-4-oxo-6-deoxy-D-glucose. dTDP-glucose <=> dTDP-4-oxo-6-deoxy-D-glucose + H2O (R06513, EC 4.2.1.46). Catalysed by dTDP-glucose 4,6-dehydratase: rfbB (PL263_01025).
